Vitamins and Cofactor Biosynthesis in an organism or community that the file does not name
Subsystem of SRR9275362.asm1 (Gibbons-Lab/2021_microbiome_course_data), a genome-scale metabolic model of an organism or community that the file does not name. It holds 6 reactions and 2 genes.
The model file names no subsystems; reactions are grouped by the subsystem or pathway that their identifiers have in BiGG, VMH, KEGG or MetaCyc, so a group may be only a fragment of its pathway.

reaction | equation | compartment | EC | gene rule | PMID
Hydroxymethylpyrimidine kinase (CTP) | 4-Amino-5-hydroxymethyl-2-methylpyrimidine + CTP => 4-Amino-2-methyl-5-phosphomethylpyrimidine + CDP + H+ | cytosol | - | k141_19_119 | -
Hydroxymethylpyrimidine kinase (UTP) | 4-Amino-5-hydroxymethyl-2-methylpyrimidine + UTP => 4-Amino-2-methyl-5-phosphomethylpyrimidine + H+ + UDP | cytosol | - | k141_19_119 | -
Hydroxymethylpyrimidine kinase (GTP) | 4-Amino-5-hydroxymethyl-2-methylpyrimidine + GTP => 4-Amino-2-methyl-5-phosphomethylpyrimidine + GDP + H+ | cytosol | - | k141_19_119 | -
Phosphopantothenate-cysteine ligase | D-4'-Phosphopantothenate + CTP + L-Cysteine => N-((R)-4-Phosphopantothenoyl)-L-cysteine + CDP + H+ + Phosphate | cytosol | 6.3.2.5 | k141_12_94 | -
5-hydroxybenzimidazole synthase | 5-amino-1-(5-phospho-D-ribosyl)imidazole => 5-hydroxybenzimidazole + Formate + Ammonium + Phosphate | cytosol | - | - | -
5-hydroxybenzimidazole methyltransferase | 5-hydroxybenzimidazole + 2 S-Adenosyl-L-methionine + NADPH => 2 S-Adenosyl-L-homocysteine + 5,6-Dimethylbenzimidazole + H2O + H+ + NADP+ | cytosol | - | - | -